filtered-Reactions.tbl (DriesClose/Validation-PaRMMoSaHN): ectoine biosynthesis
Organism: an organism or community that the file does not name
3 reactions and 3 genes.

1. ATP:L-aspartate 4-phosphotransferase (rxn00337_c0), EC 2.7.2.4
   ATP + L-Aspartate <-> ADP + 4-Phospho-L-aspartate  (cytosol)
   Genes: KDHFCO_09420

2. L-Aspartate-4-semialdehyde:NADP+ oxidoreductase (phosphorylating) (rxn01643_c0), EC 1.2.1.11
   Phosphate + NADP + L-Aspartate4-semialdehyde <-> H+ + NADPH + 4-Phospho-L-aspartate  (cytosol)
   Genes: KDHFCO_04565

3. L-2,4-diaminobutyrate:2-oxoglutarate 4-aminotransferase (rxn04786_c0), EC 2.6.1.76
   L-Glutamate + L-Aspartate4-semialdehyde <-> 2-Oxoglutarate + L-2,4-Diaminobutyrate  (cytosol)
   Genes: KDHFCO_09125